ecModel (SysBioChalmers/EnzymeConstrained_humanModels): Glycosylphosphatidylinositol (GPI)-anchor biosynthesis
Organism: Homo sapiens
78 reactions and 24 genes.

1. (arm) (arm_HMR_8379)
   PI pool + UDP-N-acetylglucosamine => pmet_HMR_8379  (cytosol)
   Genes: PIGQ or PIGH or PIGC or HERC3 or PYURF or PIGA or PIGP

2. (No1) (HMR_8379No1)
   pmet_HMR_8379 [cytosol] + 0.00029869 prot_Q9BRB3 [extracellular] => H+ [cytosol] + N-acetyl-D-glucosaminylphosphatidylinositol [cytosol] + UDP [cytosol]
   Genes: PIGQ

3. (No1) (HMR_8380No1)
   H2O [cytosol] + N-acetyl-D-glucosaminylphosphatidylinositol [cytosol] + 1.6614e-07 prot_Q9Y2B2 [extracellular] => 6-(alpha-D-glucosaminyl)-1-phosphatidyl-1D-myo-inositol [cytosol] + acetate [cytosol]
   Genes: PIGL

4. HMR_8381, EC 2.3.-.-
   6-(alpha-D-glucosaminyl)-1-phosphatidyl-1D-myo-inositol + palmitoyl-CoA => CoA + glucosaminyl-acylphosphatidylinositol  (cytosol)
   Genes: PIGW

5. (No2) (HMR_8379No2)
   pmet_HMR_8379 [cytosol] + 0.00029869 prot_Q14442 [extracellular] => H+ [cytosol] + N-acetyl-D-glucosaminylphosphatidylinositol [cytosol] + UDP [cytosol]
   Genes: PIGH

6. (No3) (HMR_8379No3)
   pmet_HMR_8379 [cytosol] + 0.00029869 prot_Q92535 [extracellular] => H+ [cytosol] + N-acetyl-D-glucosaminylphosphatidylinositol [cytosol] + UDP [cytosol]
   Genes: PIGC

7. (No4) (HMR_8379No4)
   pmet_HMR_8379 [cytosol] + 2.4155e-07 prot_Q15034 [extracellular] => H+ [cytosol] + N-acetyl-D-glucosaminylphosphatidylinositol [cytosol] + UDP [cytosol]
   Genes: HERC3

8. (No5) (HMR_8379No5)
   pmet_HMR_8379 [cytosol] + 0.00029869 prot_Q96I23 [extracellular] => H+ [cytosol] + N-acetyl-D-glucosaminylphosphatidylinositol [cytosol] + UDP [cytosol]
   Genes: PYURF

9. (No6) (HMR_8379No6)
   pmet_HMR_8379 [cytosol] + 0.00029869 prot_P37287 [extracellular] => H+ [cytosol] + N-acetyl-D-glucosaminylphosphatidylinositol [cytosol] + UDP [cytosol]
   Genes: PIGA

10. (No7) (HMR_8379No7)
   pmet_HMR_8379 [cytosol] + 0.00029869 prot_P57054 [extracellular] => H+ [cytosol] + N-acetyl-D-glucosaminylphosphatidylinositol [cytosol] + UDP [cytosol]
   Genes: PIGP

11. (arm) (arm_HMR_7185)
   PI pool + UDP-N-acetylglucosamine => pmet_HMR_7185  (endoplasmic reticulum)
   Genes: PIGQ or PIGH or PIGC or HERC3 or PYURF or PIGA or PIGP

12. (No1) (HMR_7185No1)
   0.00029869 prot_Q9BRB3 [extracellular] + pmet_HMR_7185 [endoplasmic reticulum] => H+ [endoplasmic reticulum] + N-acetyl-D-glucosaminylphosphatidylinositol [endoplasmic reticulum] + UDP [endoplasmic reticulum]
   Genes: PIGQ

13. (No1) (HMR_7186No1)
   H2O [endoplasmic reticulum] + N-acetyl-D-glucosaminylphosphatidylinositol [endoplasmic reticulum] + 1.6614e-07 prot_Q9Y2B2 [extracellular] => 6-(alpha-D-glucosaminyl)-1-phosphatidyl-1D-myo-inositol [endoplasmic reticulum] + acetate [endoplasmic reticulum]
   Genes: PIGL

14. HMR_7187, EC 2.3.-.-
   6-(alpha-D-glucosaminyl)-1-phosphatidyl-1D-myo-inositol + palmitoyl-CoA => CoA + glucosaminyl-acylphosphatidylinositol  (endoplasmic reticulum)
   Genes: PIGW

15. (arm) (arm_HMR_8383)
   dolichyl-phosphate-D-mannose + glucosaminyl-acylphosphatidylinositol => pmet_HMR_8383  (endoplasmic reticulum)
   Genes: PIGM or PIGX

16. (No1) (HMR_8383No1)
   5.0875e-08 prot_Q9H3S5 [extracellular] + pmet_HMR_8383 [endoplasmic reticulum] => dolichyl-phosphate [endoplasmic reticulum] + mgacpail heparan sulfate [endoplasmic reticulum]
   Genes: PIGM

17. (No1) (HMR_8384No1)
   dolichyl-phosphate-D-mannose [endoplasmic reticulum] + mgacpail heparan sulfate [endoplasmic reticulum] + 5.0875e-08 prot_Q9NUD9 [extracellular] => dolichyl-phosphate [endoplasmic reticulum] + m2gacpail heparan sulfate [endoplasmic reticulum]
   Genes: PIGV

18. (No1) (HMR_8385No1)
   dolichyl-phosphate-D-mannose [endoplasmic reticulum] + m2gacpail heparan sulfate [endoplasmic reticulum] + 5.0875e-08 prot_Q92521 [extracellular] => dolichyl-phosphate [endoplasmic reticulum] + m3gacpail heparan sulfate [endoplasmic reticulum]
   Genes: PIGB

19. (arm) (arm_HMR_8393)
   m3gacpail heparan sulfate + PE-LD pool => pmet_HMR_8393  (endoplasmic reticulum)
   Genes: PIGF or PIGO or PIGG

20. (No1) (HMR_8393No1)
   pmet_HMR_8393 [endoplasmic reticulum] + 2.8935e-08 prot_Q07326 [extracellular] => 1,2-diacylglycerol-LD-PE pool [endoplasmic reticulum] + em3gacpail heparan sulfate [endoplasmic reticulum]
   Genes: PIGF

21. (arm) (arm_HMR_8395)
   em3gacpail heparan sulfate + PE-LD pool => pmet_HMR_8395  (endoplasmic reticulum)
   Genes: PIGF or PIGG

22. (No1) (HMR_8395No1)
   2.8935e-08 prot_Q07326 [extracellular] + pmet_HMR_8395 [endoplasmic reticulum] => 1,2-diacylglycerol-LD-PE pool [endoplasmic reticulum] + emem2gacpail heparan sulfate [endoplasmic reticulum]
   Genes: PIGF

23. (No1) (HMR_8399No1)
   emem2gacpail heparan sulfate [endoplasmic reticulum] + PE-LD pool [endoplasmic reticulum] + 2.8935e-08 prot_O95427 [extracellular] => 1,2-diacylglycerol-LD-PE pool [endoplasmic reticulum] + gpi heparan sulfate [endoplasmic reticulum]
   Genes: PIGN

24. (arm) (arm_HMR_8404)
   glycophosphatidylinositol-(GPI)-anchored-protein-precursor + gpi heparan sulfate => pmet_HMR_8404  (endoplasmic reticulum)
   Genes: PIGS or PIGU or PIGT or PIGK or GPAA1

25. (No1) (HMR_8404No1)
   7.0146e-10 prot_Q96S52 [extracellular] + pmet_HMR_8404 [endoplasmic reticulum] => gpi [endoplasmic reticulum] + gpi [endoplasmic reticulum]
   Genes: PIGS

26. (No1) (HMR_8405No1)
   gpi [endoplasmic reticulum] + H2O [endoplasmic reticulum] + 2.2011e-08 prot_Q75T13 [extracellular] => dgpi [endoplasmic reticulum] + H+ [endoplasmic reticulum] + palmitate [endoplasmic reticulum]
   Genes: PGAP1

27. (No2) (HMR_8404No2)
   7.0146e-10 prot_Q9H490 [extracellular] + pmet_HMR_8404 [endoplasmic reticulum] => gpi [endoplasmic reticulum] + gpi [endoplasmic reticulum]
   Genes: PIGU

28. (No3) (HMR_8404No3)
   7.0146e-10 prot_Q969N2 [extracellular] + pmet_HMR_8404 [endoplasmic reticulum] => gpi [endoplasmic reticulum] + gpi [endoplasmic reticulum]
   Genes: PIGT

29. (No4) (HMR_8404No4)
   7.0146e-10 prot_Q92643 [extracellular] + pmet_HMR_8404 [endoplasmic reticulum] => gpi [endoplasmic reticulum] + gpi [endoplasmic reticulum]
   Genes: PIGK

30. (No5) (HMR_8404No5)
   7.0146e-10 prot_O43292 [extracellular] + pmet_HMR_8404 [endoplasmic reticulum] => gpi [endoplasmic reticulum] + gpi [endoplasmic reticulum]
   Genes: GPAA1

31. (No2) (HMR_8395No2)
   2.8935e-08 prot_Q5H8A4 [extracellular] + pmet_HMR_8395 [endoplasmic reticulum] => 1,2-diacylglycerol-LD-PE pool [endoplasmic reticulum] + emem2gacpail heparan sulfate [endoplasmic reticulum]
   Genes: PIGG

32. (No1) (HMR_8397No1)
   em3gacpail heparan sulfate [endoplasmic reticulum] + PE-LD pool [endoplasmic reticulum] + 2.8935e-08 prot_O95427 [extracellular] => 1,2-diacylglycerol-LD-PE pool [endoplasmic reticulum] + em2emgacpail heparan sulfate [endoplasmic reticulum]
   Genes: PIGN

33. (No1) (HMR_8390No1)
   dolichyl-phosphate-D-mannose [endoplasmic reticulum] + em2emgacpail heparan sulfate [endoplasmic reticulum] + 5.0875e-08 prot_Q86VD9 [extracellular] => dolichyl-phosphate [endoplasmic reticulum] + mem2emgacpail heparan sulfate [endoplasmic reticulum]
   Genes: PIGZ

34. (arm) (arm_HMR_8407)
   glycophosphatidylinositol-(GPI)-anchored-protein-precursor + mem2emgacpail heparan sulfate => pmet_HMR_8407  (endoplasmic reticulum)
   Genes: PIGS or PIGU or PIGT or PIGK or GPAA1

35. (No1) (HMR_8407No1)
   7.0146e-10 prot_Q96S52 [extracellular] + pmet_HMR_8407 [endoplasmic reticulum] => gpi [endoplasmic reticulum] + mem2emgacpail [endoplasmic reticulum]
   Genes: PIGS

36. (No2) (HMR_8407No2)
   7.0146e-10 prot_Q9H490 [extracellular] + pmet_HMR_8407 [endoplasmic reticulum] => gpi [endoplasmic reticulum] + mem2emgacpail [endoplasmic reticulum]
   Genes: PIGU

37. (No3) (HMR_8407No3)
   7.0146e-10 prot_Q969N2 [extracellular] + pmet_HMR_8407 [endoplasmic reticulum] => gpi [endoplasmic reticulum] + mem2emgacpail [endoplasmic reticulum]
   Genes: PIGT

38. (No4) (HMR_8407No4)
   7.0146e-10 prot_Q92643 [extracellular] + pmet_HMR_8407 [endoplasmic reticulum] => gpi [endoplasmic reticulum] + mem2emgacpail [endoplasmic reticulum]
   Genes: PIGK

39. (No5) (HMR_8407No5)
   7.0146e-10 prot_O43292 [extracellular] + pmet_HMR_8407 [endoplasmic reticulum] => gpi [endoplasmic reticulum] + mem2emgacpail [endoplasmic reticulum]
   Genes: GPAA1

40. (arm) (arm_HMR_8398)
   em2emgacpail heparan sulfate + PE-LD pool => pmet_HMR_8398  (endoplasmic reticulum)
   Genes: PIGF or PIGG

41. (No1) (HMR_8398No1)
   2.8935e-08 prot_Q07326 [extracellular] + pmet_HMR_8398 [endoplasmic reticulum] => 1,2-diacylglycerol-LD-PE pool [endoplasmic reticulum] + gpi heparan sulfate [endoplasmic reticulum]
   Genes: PIGF

42. (No2) (HMR_8398No2)
   2.8935e-08 prot_Q5H8A4 [extracellular] + pmet_HMR_8398 [endoplasmic reticulum] => 1,2-diacylglycerol-LD-PE pool [endoplasmic reticulum] + gpi heparan sulfate [endoplasmic reticulum]
   Genes: PIGG

43. (arm) (arm_HMR_8402)
   em2emgacpail heparan sulfate + glycophosphatidylinositol-(GPI)-anchored-protein-precursor => pmet_HMR_8402  (endoplasmic reticulum)
   Genes: PIGS or PIGU or PIGT or PIGK or GPAA1

44. (No1) (HMR_8402No1)
   pmet_HMR_8402 [endoplasmic reticulum] + 7.0146e-10 prot_Q96S52 [extracellular] => em2emgacpail [endoplasmic reticulum] + gpi [endoplasmic reticulum]
   Genes: PIGS

45. (No1) (HMR_8403No1)
   em2emgacpail [endoplasmic reticulum] + H2O [endoplasmic reticulum] + 2.2011e-08 prot_Q75T13 [extracellular] => dem2emgacpail [endoplasmic reticulum] + H+ [endoplasmic reticulum] + palmitate [endoplasmic reticulum]
   Genes: PGAP1

46. (No2) (HMR_8402No2)
   pmet_HMR_8402 [endoplasmic reticulum] + 7.0146e-10 prot_Q9H490 [extracellular] => em2emgacpail [endoplasmic reticulum] + gpi [endoplasmic reticulum]
   Genes: PIGU

47. (No3) (HMR_8402No3)
   pmet_HMR_8402 [endoplasmic reticulum] + 7.0146e-10 prot_Q969N2 [extracellular] => em2emgacpail [endoplasmic reticulum] + gpi [endoplasmic reticulum]
   Genes: PIGT

48. (No4) (HMR_8402No4)
   pmet_HMR_8402 [endoplasmic reticulum] + 7.0146e-10 prot_Q92643 [extracellular] => em2emgacpail [endoplasmic reticulum] + gpi [endoplasmic reticulum]
   Genes: PIGK

49. (No5) (HMR_8402No5)
   pmet_HMR_8402 [endoplasmic reticulum] + 7.0146e-10 prot_O43292 [extracellular] => em2emgacpail [endoplasmic reticulum] + gpi [endoplasmic reticulum]
   Genes: GPAA1

50. (No2) (HMR_8393No2)
   pmet_HMR_8393 [endoplasmic reticulum] + 2.8935e-08 prot_Q8TEQ8 [extracellular] => 1,2-diacylglycerol-LD-PE pool [endoplasmic reticulum] + em3gacpail heparan sulfate [endoplasmic reticulum]
   Genes: PIGO

51. (No3) (HMR_8393No3)
   pmet_HMR_8393 [endoplasmic reticulum] + 2.8935e-08 prot_Q5H8A4 [extracellular] => 1,2-diacylglycerol-LD-PE pool [endoplasmic reticulum] + em3gacpail heparan sulfate [endoplasmic reticulum]
   Genes: PIGG

52. (No1) (HMR_8394No1)
   m3gacpail heparan sulfate [endoplasmic reticulum] + PE-LD pool [endoplasmic reticulum] + 2.8935e-08 prot_O95427 [extracellular] => 1,2-diacylglycerol-LD-PE pool [endoplasmic reticulum] + m2emgacpail heparan sulfate [endoplasmic reticulum]
   Genes: PIGN

53. (No1) (HMR_8389No1)
   dolichyl-phosphate-D-mannose [endoplasmic reticulum] + m2emgacpail heparan sulfate [endoplasmic reticulum] + 5.0875e-08 prot_Q86VD9 [extracellular] => dolichyl-phosphate [endoplasmic reticulum] + m3emgacpail heparan sulfate [endoplasmic reticulum]
   Genes: PIGZ

54. (arm) (arm_HMR_8401)
   m3emgacpail heparan sulfate + PE-LD pool => pmet_HMR_8401  (endoplasmic reticulum)
   Genes: PIGF or PIGO or PIGG

55. (No1) (HMR_8401No1)
   2.8935e-08 prot_Q07326 [extracellular] + pmet_HMR_8401 [endoplasmic reticulum] => 1,2-diacylglycerol-LD-PE pool [endoplasmic reticulum] + mem2emgacpail heparan sulfate [endoplasmic reticulum]
   Genes: PIGF

56. (No2) (HMR_8401No2)
   2.8935e-08 prot_Q8TEQ8 [extracellular] + pmet_HMR_8401 [endoplasmic reticulum] => 1,2-diacylglycerol-LD-PE pool [endoplasmic reticulum] + mem2emgacpail heparan sulfate [endoplasmic reticulum]
   Genes: PIGO

57. (No3) (HMR_8401No3)
   2.8935e-08 prot_Q5H8A4 [extracellular] + pmet_HMR_8401 [endoplasmic reticulum] => 1,2-diacylglycerol-LD-PE pool [endoplasmic reticulum] + mem2emgacpail heparan sulfate [endoplasmic reticulum]
   Genes: PIGG

58. (arm) (arm_HMR_8396)
   m2emgacpail heparan sulfate + PE-LD pool => pmet_HMR_8396  (endoplasmic reticulum)
   Genes: PIGF or PIGO or PIGG

59. (No1) (HMR_8396No1)
   2.8935e-08 prot_Q07326 [extracellular] + pmet_HMR_8396 [endoplasmic reticulum] => 1,2-diacylglycerol-LD-PE pool [endoplasmic reticulum] + em2emgacpail heparan sulfate [endoplasmic reticulum]
   Genes: PIGF

60. (No2) (HMR_8396No2)
   2.8935e-08 prot_Q8TEQ8 [extracellular] + pmet_HMR_8396 [endoplasmic reticulum] => 1,2-diacylglycerol-LD-PE pool [endoplasmic reticulum] + em2emgacpail heparan sulfate [endoplasmic reticulum]
   Genes: PIGO

61. (No3) (HMR_8396No3)
   2.8935e-08 prot_Q5H8A4 [extracellular] + pmet_HMR_8396 [endoplasmic reticulum] => 1,2-diacylglycerol-LD-PE pool [endoplasmic reticulum] + em2emgacpail heparan sulfate [endoplasmic reticulum]
   Genes: PIGG

62. (arm) (arm_HMR_8406)
   glycophosphatidylinositol-(GPI)-anchored-protein-precursor + m3gacpail heparan sulfate => pmet_HMR_8406  (endoplasmic reticulum)
   Genes: PIGS or PIGU or PIGT or PIGK or GPAA1

63. (No1) (HMR_8406No1)
   7.0146e-10 prot_Q96S52 [extracellular] + pmet_HMR_8406 [endoplasmic reticulum] => gpi [endoplasmic reticulum] + m3gacpail [endoplasmic reticulum]
   Genes: PIGS

64. (No2) (HMR_8406No2)
   7.0146e-10 prot_Q9H490 [extracellular] + pmet_HMR_8406 [endoplasmic reticulum] => gpi [endoplasmic reticulum] + m3gacpail [endoplasmic reticulum]
   Genes: PIGU

65. (No3) (HMR_8406No3)
   7.0146e-10 prot_Q969N2 [extracellular] + pmet_HMR_8406 [endoplasmic reticulum] => gpi [endoplasmic reticulum] + m3gacpail [endoplasmic reticulum]
   Genes: PIGT

66. (No4) (HMR_8406No4)
   7.0146e-10 prot_Q92643 [extracellular] + pmet_HMR_8406 [endoplasmic reticulum] => gpi [endoplasmic reticulum] + m3gacpail [endoplasmic reticulum]
   Genes: PIGK

67. (No5) (HMR_8406No5)
   7.0146e-10 prot_O43292 [extracellular] + pmet_HMR_8406 [endoplasmic reticulum] => gpi [endoplasmic reticulum] + m3gacpail [endoplasmic reticulum]
   Genes: GPAA1

68. (No1) (HMR_8392No1)
   m2gacpail heparan sulfate [endoplasmic reticulum] + PE-LD pool [endoplasmic reticulum] + 2.8935e-08 prot_O95427 [extracellular] => 1,2-diacylglycerol-LD-PE pool [endoplasmic reticulum] + memgacpail heparan sulfate [endoplasmic reticulum]
   Genes: PIGN

69. (No1) (HMR_8388No1)
   dolichyl-phosphate-D-mannose [endoplasmic reticulum] + memgacpail heparan sulfate [endoplasmic reticulum] + 5.0875e-08 prot_Q92521 [extracellular] => dolichyl-phosphate [endoplasmic reticulum] + m2emgacpail heparan sulfate [endoplasmic reticulum]
   Genes: PIGB

70. (No1) (HMR_8391No1)
   mgacpail heparan sulfate [endoplasmic reticulum] + PE-LD pool [endoplasmic reticulum] + 2.8935e-08 prot_O95427 [extracellular] => 1,2-diacylglycerol-LD-PE pool [endoplasmic reticulum] + emgacpail heparan sulfate [endoplasmic reticulum]
   Genes: PIGN

71. (No1) (HMR_8387No1)
   dolichyl-phosphate-D-mannose [endoplasmic reticulum] + emgacpail heparan sulfate [endoplasmic reticulum] + 5.0875e-08 prot_Q9NUD9 [extracellular] => dolichyl-phosphate [endoplasmic reticulum] + memgacpail heparan sulfate [endoplasmic reticulum]
   Genes: PIGV

72. (No2) (HMR_8383No2)
   pmet_HMR_8383 [endoplasmic reticulum] + 5.0875e-08 prot_Q8TBF5 [extracellular] => dolichyl-phosphate [endoplasmic reticulum] + mgacpail heparan sulfate [endoplasmic reticulum]
   Genes: PIGX

73. (No2) (HMR_7185No2)
   0.00029869 prot_Q14442 [extracellular] + pmet_HMR_7185 [endoplasmic reticulum] => H+ [endoplasmic reticulum] + N-acetyl-D-glucosaminylphosphatidylinositol [endoplasmic reticulum] + UDP [endoplasmic reticulum]
   Genes: PIGH

74. (No3) (HMR_7185No3)
   0.00029869 prot_Q92535 [extracellular] + pmet_HMR_7185 [endoplasmic reticulum] => H+ [endoplasmic reticulum] + N-acetyl-D-glucosaminylphosphatidylinositol [endoplasmic reticulum] + UDP [endoplasmic reticulum]
   Genes: PIGC

75. (No4) (HMR_7185No4)
   2.4155e-07 prot_Q15034 [extracellular] + pmet_HMR_7185 [endoplasmic reticulum] => H+ [endoplasmic reticulum] + N-acetyl-D-glucosaminylphosphatidylinositol [endoplasmic reticulum] + UDP [endoplasmic reticulum]
   Genes: HERC3

76. (No5) (HMR_7185No5)
   0.00029869 prot_Q96I23 [extracellular] + pmet_HMR_7185 [endoplasmic reticulum] => H+ [endoplasmic reticulum] + N-acetyl-D-glucosaminylphosphatidylinositol [endoplasmic reticulum] + UDP [endoplasmic reticulum]
   Genes: PYURF

77. (No6) (HMR_7185No6)
   0.00029869 prot_P37287 [extracellular] + pmet_HMR_7185 [endoplasmic reticulum] => H+ [endoplasmic reticulum] + N-acetyl-D-glucosaminylphosphatidylinositol [endoplasmic reticulum] + UDP [endoplasmic reticulum]
   Genes: PIGA

78. (No7) (HMR_7185No7)
   0.00029869 prot_P57054 [extracellular] + pmet_HMR_7185 [endoplasmic reticulum] => H+ [endoplasmic reticulum] + N-acetyl-D-glucosaminylphosphatidylinositol [endoplasmic reticulum] + UDP [endoplasmic reticulum]
   Genes: PIGP